Phospholipid Biosynthesis CL(14:0/12:0/14:0/12:0) (SMP0580436)

Organism: Escherichia coli IAI1
Category: Metabolite Pathway / Metabolic

Summary:
Phospholipids are membrane components in E. coli. The major phospholipids of E. coli are phosphatidylethanolamine, phosphatidylglycerol, and cardiolipin. All phospholipids contain sn-glycerol-3-phosphate esterified with fatty acids at the sn-1 and sn-2 positions. The reaction starts from a glycerone phosphate (dihydroxyacetone phosphate) produced in glycolysis. The glycerone phosphate is transformed into an sn-glycerol 3-phosphate (glycerol 3 phosphate) by NADPH-driven glycerol-3-phosphate dehydrogenase. sn-Glycerol 3-phosphate is transformed to a 1-acyl-sn-glycerol 3-phosphate (lysophosphatidic acid). This can be achieved by an sn-glycerol-3-phosphate acyltransferase that interacts either with a long-chain acyl-CoA or with an acyl-[acp]. The 1-acyl-sn-glycerol 3-phosphate is transformed into a 1,2-diacyl-sn-glycerol 3-phosphate (phosphatidic acid) through a 1-acylglycerol-3-phosphate O-acyltransferase. This compound is then converted into a CPD-diacylglycerol through a CTP phosphatidate cytididyltransferase. CPD-diacylglycerol can be transformed either into an L-1-phosphatidylserine or an L-1-phosphatidylglycerol-phosphate through a phosphatidylserine synthase or a phosphatidylglycerophosphate synthase, respectively. The L-1-phosphatidylserine transforms into L-1-phosphatidylethanolamine through a phosphatidylserine decarboxylase. On the other hand, L-1-phosphatidylglycerol-phosphate gets transformed into an L-1-phosphatidyl-glycerol through a phosphatidylglycerophosphatase. These 2 products combine to produce a cardiolipin and an ethanolamine. The L-1 phosphatidyl-glycerol can also interact with cardiolipin synthase resulting in a glycerol and a cardiolipin.

References:
PMID 8041620, PMID 9278503, PMID 16738553, PMID 10074094, PMID 6251087, PMID 6997313, PMID 1557036, PMID 2995358, PMID 2002065, PMID 9205837, PMID 3042771, PMID 7610040, PMID 3003065, PMID 8195097, PMID 9097040, PMID 2846511, PMID 8940025